AGORA2 Streptococcus mutans SM4: genome-scale metabolic model of Streptococcus mutans SM4 (version 2.01)
AGORA2 reconstructs the metabolism of human-associated microbes: drafts from KBase/ModelSEED refined with the DEMETER pipeline (Heinken et al. 2023, PMID 36658342).

The model has 1370 reactions, 1323 metabolites and 885 genes. Metabolites by compartment: cytosol 1164, extracellular space 159.

Subsystems (reactions, genes):
- Exchange/demand reaction: 170, 123
- Transport, extracellular: 152, 108
- Glycerophospholipid metabolism: 130, 38
- Fatty acid synthesis: 108, 8
- Cell wall biosynthesis: 61, 34
- Nucleotide interconversion: 55, 47
- Glycolysis/gluconeogenesis: 30, 45
- Xenobiotics metabolism: 27, 17
- Valine, leucine, and isoleucine metabolism: 26, 19
- Folate metabolism: 26, 28
- Methionine and cysteine metabolism: 24, 33
- Pyrimidine synthesis: 22, 16
- Arginine and proline metabolism: 19, 19
- Ubiquinone and other terpenoid-quinone biosynthesis: 18, 1
- Peptide metabolism: 18, 3
- Starch and sucrose metabolism: 17, 13
- Pyruvate metabolism: 16, 25
- Flavonoid, isoflavonoid, and polyphenol metabolism: 16, 12
- Purine catabolism: 15, 17
- Tryptophan metabolism: 15, 16
- Histidine metabolism: 15, 17
- Pyrimidine catabolism: 15, 16
- Aminosugar metabolism: 14, 17
- Fructose and mannose metabolism: 14, 22
- NAD metabolism: 14, 16
- Glycine, serine, alanine, and threonine metabolism: 13, 14
- Pentose phosphate pathway: 13, 15
- Phenylalanine metabolism: 12, 20
- Lysine metabolism: 11, 12
- Plant polysaccharide degradation: 11, 5
- Fatty acid oxidation: 11, 12
- Purine synthesis: 11, 11
- CoA synthesis: 10, 11
- Galactose metabolism: 10, 16
- Vitamin B12 metabolism: 10, 1
- Citric acid cycle: 10, 12
- Propanoate metabolism: 9, 15
- Pentose and glucuronate interconversions: 9, 13
- Urea cycle: 8, 7
- Alanine and aspartate metabolism: 8, 10
- Glutamate metabolism: 8, 13
- Reactions with no subsystem: 8, 11
- Vitamin B6 metabolism: 7, 8
- Sulfur metabolism: 7, 15
- Heme synthesis: 7, 2
- Squalene and cholesterol synthesis: 7, 14
- Terpenoid backbone biosynthesis: 6, 3
- Vitamin B2 metabolism: 6, 11
- Miscellaneous: 6, 10
- Inositol phosphate metabolism: 6, 6
- Thiamine metabolism: 6, 9
- Tyrosine metabolism: 5, 13
- Beta-alanine metabolism: 5, 9
- Butanoate metabolism: 5, 9
- Glutathione metabolism: 5, 8
- Nucleotide salvage pathway: 4, 7
- Drug metabolism: 4, 3
- Nucleotide sugar metabolism: 4, 8
- Tetrahydrobiopterin metabolism: 4, 4
- O-glycan degradation: 4, 1
- Lipopolysaccharide biosynthesis: 4, 6
- Vitamin A metabolism: 4, 5
- Unassigned: 4, 9
- Biotin metabolism: 3, 5
- Cholesterol metabolism: 3, 2
- Glyoxylate and dicarboxylate metabolism: 3, 4
- Benzoate degradation: 2, 3
- Zeatin biosynthesis: 2, 2
- Aminobenzoate degradation: 2, 2
- N-glycan degradation: 2, 1
- Ascorbate and aldarate metabolism: 2, 3
- Atrazine degradation: 2, 2
- C5-branched dibasic acid metabolism: 2, 3
- Methane metabolism: 2, 2
- Bile acid metabolism: 2, 2
- tRNA Charging: 2, 1
- Histone phosphorylation: 2, 5
- Limonene and pinene degradation: 2, 2
- ROS detoxification: 2, 3
- Taurine and hypotaurine metabolism: 2, 2
- Steroid metabolism: 1, 1
- Toluene degradation: 1, 1
- Geraniol degradation: 1, 2
- Biosynthesis of siderophore group nonribosomal peptides: 1, 3
- Primary amine metabolism: 1, 2
- Cyanoamino acid metabolism: 1, 2
- Oxidative phosphorylation: 1, 2
- Lipoate metabolism: 1, 1
- Carbon fixation in photosynthetic organisms: 1, 1
- Isoquinoline alkaloid biosynthesis: 1, 1
- Selenoamino acid metabolism: 1, 3
- Others: 1, 3
- CoA catabolism: 1, 1
- Bile acid synthesis: 1, 2